Model Exported from COBRA Toolbox (emilpaulitz/PCM): Pentose phosphate pathway
Organism: an organism or community that the file does not name
8 reactions and 6 genes.

1. 6-Phosphogluconolactonase (6PGL_h), EC 3.1.1.31
   H2O, water + Glucono-delta-lactone-6-phosphate → H+, proton + 6-Phospho-D-gluconate  (chloroplast)
   Genes: ATws_4_5G31070
   Rhea 12556, 12557; KEGG R02035; MetaNetX MNXR188641

2. ATP:D-fructose-6-phosphate 1-phosphotransferase (R00756), EC 2.7.1.11
   Adenosine 5-triphosphate + H+, proton + D-Fructose 6-phosphate → Adenosine 5-diphosphate + Fructose 1,6-bisphosphate  (chloroplast)
   Genes: ATws_4_2G22130 or ATws_4_5G60030
   Rhea 16109, 16110; KEGG R00756; MetaNetX MNXR145952

3. D-Ribose 1,5-phosphomutase (R01057), EC 5.4.2.2
   alpha-D-Ribose 1-phosphate ⇌ 2 H+, proton + D-Ribose 5-phosphate  (chloroplast)
   Genes: At5g51820
   Rhea 18793, 18794; KEGG R01057; MetaNetX MNXR189820

4. D-glyceraldehyde 3-phosphate:NADP+ oxidoreductase (R01058), EC 1.2.1.9, 1.2.1.90
   H2O, water + NADP+ + Glyceraldehyde 3-phosphate → NADPH + 2 H+, proton + 3-Phosphoglycerate  (chloroplast)
   Rhea 14669, 14670; KEGG R01058; MetaNetX MNXR147145
   Note: Imported from aragem model, gpr from Uniprot

5. beta-D-glucose:NAD+ 1-oxoreductase (R01520), EC 1.1.1.47
   NAD+ + beta-D-Glucose → NADH + H+, proton + D-Glucono-1,5-lactone  (chloroplast)
   Genes: GRMZM2G177077_T01.CDS
   KEGG R01520; MetaNetX MNXR107038
   Note: Evidence and GPR from Uniprot or BRENDA

6. D-glucono-1,5-lactone lactonohydrolase (R01519), EC 3.1.1.17
   H2O, water + D-Glucono-1,5-lactone → D-Gluconic acid  (chloroplast)
   Rhea 10440, 10441; KEGG R01519; MetaNetX MNXR147357
   Note: Evidence and GPR from Uniprot or BRENDA

7. ATP:D-gluconate 6-phosphotransferase (R01737), EC 2.7.1.12
   Adenosine 5-triphosphate + D-Gluconic acid → Adenosine 5-diphosphate + 2 H+, proton + 6-Phospho-D-gluconate  (chloroplast)
   Genes: Potri.019G048200
   Rhea 19433, 19434; KEGG R01737; MetaNetX MNXR100390
   Note: Evidence and GPR from Uniprot or BRENDA

8. beta-D-glucose:NADP+ 1-oxoreductase (R01521), EC 1.1.1.47
   NADP+ + beta-D-Glucose → NADPH + H+, proton + D-Glucono-1,5-lactone  (chloroplast)
   Genes: GRMZM2G177077_T01.CDS
   KEGG R01521; MetaNetX MNXR107039
   Note: Evidence and GPR from Uniprot or BRENDA

Genes: ATws_4_2G22130, ATws_4_5G60030, ATws_4_5G31070, At5g51820, GRMZM2G177077_T01.CDS, Potri.019G048200